One subsystem of 487215.4 (emmamglass/PATHGENN), a genome-scale metabolic model of Streptococcus pyogenes Alab49: 3 reactions and 4 genes.
The model file names no subsystems; reactions are grouped by the subsystem or pathway that their identifiers have in BiGG, VMH, KEGG or MetaCyc, so a group may be only a fragment of its pathway.
Gene identifiers with a prefix, such as stz:SPYALAB49_001525, appear to be sequence matches in KEGG and can belong to other species.

- L-Alanine ⇌ D-Alanine in the cytosol. ALAR (EC 5.1.1.1), encoded by stz:SPYALAB49_001525.
- D-Alanine + (Ribitol phosphate)n + ATP ⇌ O-D-Alanyl-poly(ribitol phosphate) + PPi + AMP + H+ in the cytosol. D-Alanine:poly(ribitol phosphate) ligase (AMP-forming) (EC 6.1.1.13), encoded by spy:SPy_1310 or stz:SPYALAB49_001064.
- ATP + 2 D-Alanine → ADP + Phosphate + H+ + Ala-Ala in the cytosol. ALAALAr (EC 6.3.2.4), encoded by spa:M6_Spy1185.

Genes: spy:SPy_1310, stz:SPYALAB49_001064, stz:SPYALAB49_001525, spa:M6_Spy1185

Subsystem: D-Alanine metabolism